C_beijerinckii_13821 (DriesClose/Validation-PaRMMoSaHN): carbon tetrachloride degradation II
Organism: an organism or community that the file does not name
3 reactions and 5 genes.

reaction | equation | compartment | EC | gene rule | PMID
rxn00103_c0: Formate:NADP+ oxidoreductase | NADP + Formate => CO2 + NADPH | cytosol | 1.17.1.10 | EGBHEG_01145 or EGBHEG_12370 or EGBHEG_13010 | -
rxn15962_c0: carbon monoxide dehydrogenase/acetyl-CoA synthase (CODH/ACS) | H+ + Acetyl-CoA + H4MPT => CoA + CO + 5-Methyl-H4MPT | cytosol | 1.2.7.4 | EGBHEG_11615 or EGBHEG_16635 | -
rxn07189_c0: carbon-monoxide,water:ferredoxin oxidoreductase | H2O + CO + 2 Oxidizedferredoxin <=> 3 H+ + CO2 + 2 Reducedferredoxin | cytosol | 1.2.7.4 | EGBHEG_11615 or EGBHEG_16635 | -

Genes: EGBHEG_01145, EGBHEG_12370, EGBHEG_13010, EGBHEG_11615, EGBHEG_16635